One subsystem of Path2Models BMID000000142174, a genome-scale metabolic model of Lactobacillus amylovorus (strain GRL 1118): 17 reactions and 18 genes.
The model assigns no subsystems; reactions are grouped by the KEGG pathway of their KEGG reaction, so a group may be only a fragment of its pathway. Arrows are two-way because the pipeline did not curate directions.

- H2O + L-glutamine zwitterion + 5-phosphoribosyl diphosphate <-> diphosphate(3-) + 5-phosphonato-D-ribosylaminium(1-) + L-glutamate in the intracellular. 5-phosphoribosylamine:diphosphate phospho-alpha-D-ribosyltransferase (glutamate-amidating) (EC 2.4.2.14), encoded by purF.
- H2O + 2 ATP + L-glutamine zwitterion + bicarbonate <-> 2 H(+) + carbamoyl phosphate(2-) + 2 ADP + L-glutamate + phosphate in the intracellular. hydrogen-carbonate:L-glutamine amido-ligase (ADP-forming, carbamate-phosphorylating) (EC 6.3.5.5), encoded by LAB52_RS05830 or LAB52_RS05835 or carB or LAB52_RS06910.
- H(+) + N-carbamoyl-L-aspartate(2-) + phosphate <-> carbamoyl phosphate(2-) + L-aspartate(1-) in the intracellular. carbamoyl-phosphate:L-aspartate carbamoyltransferase (EC 2.1.3.2), encoded by LAB52_RS06920.
- H(+) + IMP(2-) + L-aspartate(1-) + GTP <-> 2 H(+) + GDP(2-) + N(6)-(1,2-dicarboxylatoethyl)-AMP(4-) + phosphate in the intracellular. IMP:L-aspartate ligase (GDP-forming) (EC 6.3.4.4), encoded by LAB52_RS09135.
- AMP + fumarate(2-) <-> N(6)-(1,2-dicarboxylatoethyl)-AMP(4-) in the intracellular. N6-(1,2-dicarboxyethyl)AMP AMP-lyase (fumarate-forming) (EC 4.3.2.2), encoded by purB.
- H(+) + diphosphate(3-) + AMP + L-asparagine zwitterion <-> NH4(+) + ATP + L-aspartate(1-) in the intracellular. L-aspartate:ammonia ligase (AMP-forming) (EC 6.3.1.1, 6.3.5.4), encoded by asnA or asnB or LAB52_RS08325.
- H2O + ATP + L-glutamine zwitterion + L-aspartate(1-) <-> H(+) + diphosphate(3-) + AMP + L-asparagine zwitterion + L-glutamate in the intracellular. L-aspartate:L-glutamine amido-ligase (AMP-forming) (EC 6.3.5.4), encoded by asnB or LAB52_RS08325 or asnA.
- NH4(+) + L-aspartate(1-) <-> L-asparagine zwitterion + H2O in the intracellular. L-Asparagine amidohydrolase (EC 3.5.1.1, 3.5.1.38, 3.5.5.4), encoded by LAB52_RS08325 or asnB or asnA.
- H(+) + L-glutamine zwitterion + ADP + phosphate <-> NH4(+) + ATP + L-glutamate in the intracellular. L-Glutamate:ammonia ligase (ADP-forming) (EC 6.3.1.2), encoded by glnA.
- L-glutamine zwitterion + beta-D-fructofuranose 6-phosphate(2-) <-> 2-ammonio-2-deoxy-D-glucopyranose 6-phosphate(1-) + L-glutamate in the intracellular. L-glutamine:D-fructose-6-phosphate isomerase (deaminating) (EC 2.6.1.16), encoded by glmS or LAB52_RS00615 or nagB.
- H2O + L-glutamine zwitterion <-> NH4(+) + L-glutamate in the intracellular. L-Glutamine amidohydrolase (EC 1.4.1.13, 1.4.7.1, 3.5.1.2, 3.5.1.38, 4.3.3.6, 6.3.5.4, 6.3.5.5), encoded by glnA.
- H(+) + NADH(2-) + 2-oxoglutarate + L-glutamine zwitterion <-> NAD(+) + 2 L-glutamate in the intracellular. L-glutamate:NAD+ oxidoreductase (transaminating) (EC 1.4.1.14), encoded by asnB.
- H(+) + 2-oxoglutarate + L-glutamine zwitterion + NADPH <-> NADP(+) + 2 L-glutamate in the intracellular. L-Glutamate:NADP+ oxidoreductase (transaminating) (EC 1.4.1.13), encoded by asnB.
- 2 H(+) + succinate(2-) + NADPH <-> 4-oxobutanoate + H2O + NADP(+) in the intracellular. Succinate-semialdehyde:NADP+ oxidoreductase (EC 1.2.1.16, 1.2.1.79), encoded by LAB52_RS08045.
- 2 H(+) + NADH(2-) + succinate(2-) <-> 4-oxobutanoate + H2O + NAD(+) in the intracellular. Succinate-semialdehyde:NAD+ oxidoreductase (EC 1.2.1.16, 1.2.1.24), encoded by LAB52_RS08045.
- 3 H(+) + carbamoyl phosphate(2-) + 2 ADP + phosphate <-> CO(2) + NH4(+) + H2O + 2 ATP in the intracellular. Carbon-dioxide:ammonia ligase (ADP-forming,carbamate-phosphorylating) (EC 6.3.4.16), encoded by arcC.
- D-aspartate(1-) <-> L-aspartate(1-) in the intracellular. aspartate racemase (EC 5.1.1.13), encoded by LAB52_RS08790.

Genes: purF, purB, LAB52_RS09135, LAB52_RS05830, LAB52_RS05835, carB, LAB52_RS06910, LAB52_RS06920, asnA, asnB, LAB52_RS08325, LAB52_RS08790, LAB52_RS08045, glnA, glmS, LAB52_RS00615, nagB, arcC

Subsystem: Alanine, aspartate and glutamate metabolism